One subsystem of Model Exported from COBRA Toolbox (emilpaulitz/PCM), a genome-scale metabolic model of an organism or community that the file does not name: 16 reactions and 10 genes.

1. L-tyrosine:2-oxoglutarate aminotransferase, EC 2.6.1.1, 2.6.1.9
   alpha-Ketoglutarate, 2-Oxoglutarate + H+, proton + L-Tyrosine + 0.00417876 prot_P0DI07 -> Glutamate + 3-(4-Hydroxyphenyl)pyruvate  (chloroplast)
   Genes: At1g71920

2. L-tyrosine:2-oxoglutarate aminotransferase (reversible), EC 2.6.1.1, 2.6.1.9
   Glutamate + 3-(4-Hydroxyphenyl)pyruvate + 0.0225682 prot_P0DI07 -> alpha-Ketoglutarate, 2-Oxoglutarate + H+, proton + L-Tyrosine  (chloroplast)
   Genes: At1g71920

3. L-tyrosine:2-oxoglutarate aminotransferase, EC 2.6.1.1, 2.6.1.9
   alpha-Ketoglutarate, 2-Oxoglutarate + H+, proton + L-Tyrosine + 0.00456989 prot_Q9SIE1 -> Glutamate + 3-(4-Hydroxyphenyl)pyruvate  (chloroplast)
   Genes: At2g22250

4. L-tyrosine:2-oxoglutarate aminotransferase (reversible), EC 2.6.1.1, 2.6.1.9
   Glutamate + 3-(4-Hydroxyphenyl)pyruvate + 0.0246806 prot_Q9SIE1 -> alpha-Ketoglutarate, 2-Oxoglutarate + H+, proton + L-Tyrosine  (chloroplast)
   Genes: At2g22250

5. L-tyrosine:2-oxoglutarate aminotransferase, EC 2.6.1.1, 2.6.1.9
   alpha-Ketoglutarate, 2-Oxoglutarate + H+, proton + L-Tyrosine + 0.00446514 prot_P46248 -> Glutamate + 3-(4-Hydroxyphenyl)pyruvate  (chloroplast)
   Genes: At4g31990

6. L-tyrosine:2-oxoglutarate aminotransferase (reversible), EC 2.6.1.1, 2.6.1.9
   Glutamate + 3-(4-Hydroxyphenyl)pyruvate + 0.0241149 prot_P46248 -> alpha-Ketoglutarate, 2-Oxoglutarate + H+, proton + L-Tyrosine  (chloroplast)
   Genes: At4g31990

7. L-tyrosine:2-oxoglutarate aminotransferase, EC 2.6.1.1, 2.6.1.9
   alpha-Ketoglutarate, 2-Oxoglutarate + H+, proton + L-Tyrosine + 0.00417876 prot_B9DHD3 -> Glutamate + 3-(4-Hydroxyphenyl)pyruvate  (chloroplast)
   Genes: At5g10330

8. L-tyrosine:2-oxoglutarate aminotransferase (reversible), EC 2.6.1.1, 2.6.1.9
   Glutamate + 3-(4-Hydroxyphenyl)pyruvate + 0.0225682 prot_B9DHD3 -> alpha-Ketoglutarate, 2-Oxoglutarate + H+, proton + L-Tyrosine  (chloroplast)
   Genes: At5g10330

9. L-tyrosine:2-oxoglutarate aminotransferase, EC 2.6.1.1, 2.6.1.9
   alpha-Ketoglutarate, 2-Oxoglutarate + H+, proton + L-Tyrosine + 0.00438656 prot_P46644 -> Glutamate + 3-(4-Hydroxyphenyl)pyruvate  (chloroplast)
   Genes: At5g11520

10. L-tyrosine:2-oxoglutarate aminotransferase (reversible), EC 2.6.1.1, 2.6.1.9
   Glutamate + 3-(4-Hydroxyphenyl)pyruvate + 0.0236905 prot_P46644 -> alpha-Ketoglutarate, 2-Oxoglutarate + H+, proton + L-Tyrosine  (chloroplast)
   Genes: At5g11520

11. all-trans-nonaprenyl-diphosphate:homogentisate nonaprenyltransferase (decarboxylating); 2.5.1.117 (reversible)
   Diphosphate, Pyrophosphate + 3 H+, proton + 2-Methyl-6-solanyl-1,4-benzoquinol + CO2, carbon dioxide + 38.1419 prot_Q1ACB3 -> Homogentisate + all-trans-Nonaprenyl diphosphate  (chloroplast)
   Genes: At3g11945

12. all-trans-nonaprenyl-diphosphate:homogentisate nonaprenyltransferase (decarboxylating); 2.5.1.117
   Homogentisate + all-trans-Nonaprenyl diphosphate + 2.91902 prot_Q1ACB3 -> Diphosphate, Pyrophosphate + 3 H+, proton + 2-Methyl-6-solanyl-1,4-benzoquinol + CO2, carbon dioxide  (chloroplast)
   Genes: At3g11945

13. geranylgeranyl-diphosphate:isopentenyl-diphosphate transtransferase (adding 5 isopentenyl units; 2.5.1.85
   3 H+, proton + 5 [PR0101] Isopentenyl_diphosphate + Geranylgeranyl_diphosphate + 0.430649 prot_Q76FS5 -> 5 Diphosphate, Pyrophosphate + all-trans-Nonaprenyl diphosphate  (chloroplast)
   Genes: At1g17050

14. geranylgeranyl-diphosphate:isopentenyl-diphosphate transtransferase (adding 5 isopentenyl units; 2.5.1.85
   3 H+, proton + 5 [PR0101] Isopentenyl_diphosphate + Geranylgeranyl_diphosphate + 0.4159 prot_Q8S948 -> 5 Diphosphate, Pyrophosphate + all-trans-Nonaprenyl diphosphate  (chloroplast)
   Genes: At1g78510

15. S-adenosyl-L-methionine:2-methyl-6-solanyl-1,4-benzoquinol C3-methyltransferase, EC 2.1.1.295
   2-Methyl-6-solanyl-1,4-benzoquinol + S-Adenosylmethionine + 0.150496 prot_Q9LY74 -> H+, proton + Plastoquinol-9 + Adenosylhomocysteine  (chloroplast)
   Genes: At3g63410

16. 4-hydroxyphenylpyruvate:oxygen oxidoreductase (hydroxylating,decarboxylating); 1.13.11.27
   O2, oxygen + 3-(4-Hydroxyphenyl)pyruvate + 7.53333 prot_P93836 -> Homogentisate + CO2, carbon dioxide  (chloroplast)
   Genes: At1g06570

Genes: At1g71920, At2g22250, At4g31990, At5g10330, At5g11520, At1g06570, At3g11945, At1g17050, At1g78510, At3g63410

Subsystem: Plastoquinone biosynthesis